One subsystem of Multi-compartment Sulcia-Zinderia-Clastoptera model (na423/symbiosis_Warburg), a genome-scale metabolic model of an organism or community that the file does not name: 7 reactions.

reaction | equation | compartment | EC | gene rule | PMID
CLA_PYDXO | H2O + O2 + Pyridoxamine <-> Hydrogen peroxide + Ammonium + Pyridoxal | clastoptera | 1.4.3.5 | - | -
CLA_PYDXNO | O2 + Pyridoxine <-> Hydrogen peroxide + Pyridoxal | clastoptera | 1.4.3.5 | - | -
CLA_PYDXK | ATP + Pyridoxal -> ADP + H+ + Pyridoxal 5'-phosphate | clastoptera | 2.7.1.35 | - | -
CLA_PYDAMK | ATP + Pyridoxamine -> ADP + H+ + Pyridoxamine 5'-phosphate | clastoptera | 2.7.1.35 | - | -
CLA_PYAM5PO | H2O + O2 + Pyridoxamine 5'-phosphate -> Hydrogen peroxide + Ammonium + Pyridoxal 5'-phosphate | clastoptera | 1.4.3.5 | - | -
CLA_PYDXNK | ATP + Pyridoxine -> ADP + H+ + Pyridoxine 5'-phosphate | clastoptera | 2.7.1.35 | - | -
CLA_PDX5POi | O2 + Pyridoxine 5'-phosphate -> Hydrogen peroxide + Pyridoxal 5'-phosphate | clastoptera | 1.4.3.5 | - | -

Subsystem: Vitamin B6 (pyridoxine) metabolism